Path2Models BMID000000141606: Cysteine and methionine metabolism
Organism: Lactobacillus delbrueckii subsp. bulgaricus (strain ATCC BAA-365)
19 reactions and 16 genes.
The model assigns no subsystems; reactions are grouped by the KEGG pathway of their KEGG reaction, so a group may be only a fragment of its pathway. Arrows are two-way because the pipeline did not curate directions.

- ATP + L-aspartate(1-) <=> 4-phosphonato-L-aspartic acid(2-) + ADP in the intracellular. ATP:L-aspartate 4-phosphotransferase (EC 2.7.2.4), encoded by LBUL_1258.
- H(+) + 4-phosphonato-L-aspartic acid(2-) + NADPH <=> L-aspartate 4-semialdehyde + NADP(+) + phosphate in the intracellular. L-Aspartate-4-semialdehyde:NADP+ oxidoreductase (phosphorylating) (EC 1.2.1.11), encoded by LBUL_1257.
- H(+) + NADH(2-) + L-aspartate 4-semialdehyde <=> L-homoserine zwitterion + NAD(+) in the intracellular. L-Homoserine:NAD+ oxidoreductase (EC 1.1.1.3), encoded by LBUL_1259.
- H(+) + L-aspartate 4-semialdehyde + NADPH <=> L-homoserine zwitterion + NADP(+) in the intracellular. L-homoserine:NADP+ oxidoreductase (EC 1.1.1.3), encoded by LBUL_1259.
- CoA + O-succinyl-L-homoserinate(1-) <=> L-homoserine zwitterion + succinyl-CoA(5-) in the intracellular. Succinyl-CoA:L-homoserine O-succinyltransferase (EC 2.3.1.46), encoded by LBUL_0089 or LBUL_1353.
- H(+) + NADH(2-) + 3-mercaptopyruvate <=> NAD(+) + 3-Mercaptolactate in the intracellular. 3-Mercaptolactate:NAD+ oxidoreductase (EC 1.1.1.27), encoded by LBUL_0100.
- adenine + 5-S-methyl-5-thio-alpha-D-ribofuranose <=> 5'-S-methyl-5'-thioadenosine + H2O in the intracellular. Methylthioadenosine methylthioribohydrolase (EC 3.2.2.16, 3.2.2.9), encoded by LBUL_0685.
- H2O + L-cystathionine dizwitterion <=> homocysteine zwitterion + NH4(+) + pyruvate in the intracellular. L-cystathionine L-homocysteine-lyase (deaminating; pyruvate-forming) (EC 4.4.1.8), encoded by LBUL_1236.
- homocysteine zwitterion + 5-methyltetrahydropteroyltri-L-glutamate(4-) <=> tetrahydropteroyltri-L-glutamate(4-) + L-methionine zwitterion in the intracellular. 5-Methyltetrahydropteroyltri-L-glutamate:L-homocysteine S-methyltransferase (EC 2.1.1.14), encoded by LBUL_1232 or LBUL_0268.
- H2O + ATP + L-methionine zwitterion <=> diphosphate(3-) + S-adenosyl-L-methionine + phosphate in the intracellular. ATP:L-methionine S-adenosyltransferase (EC 2.5.1.6), encoded by LBUL_1455.
- H(+) + a DNA 5-methylcytosine + S-adenosyl-L-homocysteine <=> DNA-Cytosines + S-adenosyl-L-methionine in the intracellular. S-Adenosyl-L-methionine:DNA (cytosine-5-)-methyltransferase (EC 2.1.1.37), encoded by LBUL_1142.
- H(+) + S-adenosyl-L-homocysteine + L-methionine zwitterion <=> homocysteine zwitterion + S-adenosyl-L-methionine in the intracellular. S-Adenosyl-L-methionine:L-homocysteine S-methyltransferase (EC 2.1.1.-, 2.1.1.10), encoded by LBUL_0268 or LBUL_1232.
- homocysteine zwitterion + (S)-4,5-dihydroxypentane-2,3-dione <=> S-(5-deoxy-D-ribos-5-yl)-L-homocysteine zwitterion in the intracellular. S-(5-deoxy-D-ribos-5-yl)-L-homocysteine homocysteine-lyase [(4S)-4,5-dihydroxypentan-2,3-dione-forming] (EC 4.4.1.21), encoded by LBUL_0088 or LBUL_1233.
- adenine + S-(5-deoxy-D-ribos-5-yl)-L-homocysteine zwitterion <=> S-adenosyl-L-homocysteine + H2O in the intracellular. S-Adenosyl-L-homocysteine homocysteinylribohydrolase (EC 3.2.2.9), encoded by LBUL_0685.
- L-methionine zwitterion + (6S)-5,6,7,8-tetrahydrofolate <=> homocysteine zwitterion + 5-methyltetrahydrofolate(2-) in the intracellular. 5-Methyltetrahydrofolate:L-homocysteine S-methyltransferase (EC 2.1.1.13, 2.1.1.14), encoded by LBUL_0268 or LBUL_1232.
- homocysteine zwitterion + betaine <=> N,N-dimethylglycine zwitterion + L-methionine zwitterion in the intracellular. Trimethylaminoacetate:L-homosysteine S-methyltransferase (EC 2.1.1.5), encoded by LBUL_0268 or LBUL_1232.
- H2O + L-cystine zwitterion <=> NH4(+) + pyruvate + 3-disulfanyl-L-alanine zwitterion in the intracellular. L-Cystine L-Cysteine-lyase (deaminating) (EC 4.4.1.1, 4.4.1.8), encoded by LBUL_1236.
- H2O + L-cysteine zwitterion <=> H(+) + NH4(+) + pyruvate + hydrogen sulfide in the intracellular. L-Cysteine hydrogen-sulfide-lyase (deaminating; pyruvate-forming) (EC 4.1.99.1, 4.4.1.1, 4.4.1.8), encoded by LBUL_1236.
- acetate + L-cysteine zwitterion <=> O-acetyl-L-serine zwitterion + hydrogen sulfide in the intracellular. O3-acetyl-L-serine:hydrogen-sulfide 2-amino-2-carboxyethyltransferase (EC 2.5.1.47, 2.5.1.49, 2.5.1.65, 4.2.99.8), encoded by LBUL_1235 or LBUL_1354.